Citrate cycle (TCA cycle) in an organism or community that the file does not name
Subsystem of MEint885 (joshamilton/Hamilton_acI_2017), a genome-scale metabolic model of an organism or community that the file does not name. It holds 7 reactions and 5 genes.
The model file names no subsystems; reactions are grouped by the subsystem or pathway that their identifiers have in BiGG, VMH, KEGG or MetaCyc, so a group may be only a fragment of its pathway.

1. Isocitrate:NADP+ oxidoreductase (decarboxylating) (rxn01387_c), EC 1.1.1.42
   Isocitrate <-> Oxalosuccinate  (cytosol)
   Genes: MEint885_CDS_1509

2. Oxalosuccinate:NADP+ oxidoreductase (decarboxylating) (rxn00199_c), EC 1.1.1.42, 4.1.1.-
   Oxalosuccinate -> 2-Oxoglutarate  (cytosol)
   Genes: MEint885_CDS_1509

3. 2-Oxoglutarate:Thiamin diphosphate 2-oxidoreductase(decarboxylating (rxn00441_c), EC 1.2.4.2
   2-Oxoglutarate + TPP -> 3-Carboxy-1-hydroxypropyl-ThPP  (cytosol)
   Genes: MEint885_CDS_1467

4. 3-Carboxy-1-hydroxypropyl-ThPP:lipoamde (rxn02376_c), EC 1.2.4.2
   Lipoamide + 3-Carboxy-1-hydroxypropyl-ThPP <-> TPP + S-Succinyldihydrolipoamide  (cytosol)
   Genes: MEint885_CDS_1467

5. (S)-malate:NAD+ oxidoreductase (rxn00248_c), EC 1.1.1.299, 1.1.1.37
   L-Malate <-> Oxaloacetate  (cytosol)
   Genes: MEint885_CDS_1508

6. isocitrate hydro-lyase (rxn01388_c), EC 4.2.1.3
   Isocitrate <-> cis-Aconitate  (cytosol)
   Genes: unknown gene and (MEint885_CDS_1199 or MEint885_CDS_1212)

7. citrate hydro-lyase (rxn00974_c), EC 4.2.1.3, 4.2.1.4
   Citrate <-> cis-Aconitate  (cytosol)
   Genes: unknown gene and (MEint885_CDS_1199 or MEint885_CDS_1212)

Genes: MEint885_CDS_1509, MEint885_CDS_1508, MEint885_CDS_1199, MEint885_CDS_1212, MEint885_CDS_1467